Transport, periplasmatic in Helicobacter pylori CPY1313
Subsystem of AGORA2 Helicobacter pylori CPY1313, a genome-scale metabolic model of Helicobacter pylori CPY1313, version 2.01. It holds 220 reactions.
Reactions are grouped by the subsystem they have in other AGORA2 strains.

1. 7-Aminoclonazepam diffusion extracellular to periplasm (7A_CZPtex)
   7-Aminoclonazepam [extracellular] <-> 7-Aminoclonazepam [periplasm]

2. 7-Aminoclonazepam transport, reversible, hypothetical reaction, periplasmatic (t7ACZPpp)
   7-Aminoclonazepam [periplasm] <-> 7-Aminoclonazepam [cytoplasm]

3. acetoacetate diffusion extracellular to periplasm (ACACtex)
   Acetoacetate [extracellular] <-> Acetoacetate [periplasm]

4. Acetoacetate Transport via Proton Symport, periplasmatic (ACACt2pp)
   Acetoacetate [periplasm] + H+ [periplasm] <-> Acetoacetate [cytoplasm] + H+ [cytoplasm]

5. acetate diffusion extracellular to periplasm (ACtex)
   Acetate [extracellular] <-> Acetate [periplasm]

6. acetate transporter, periplasmatic (ACtrpp)
   Acetate [periplasm] <-> Acetate [cytoplasm]

7. Adenine diffusion extracellular to periplasm (ADEtex)
   Adenine [extracellular] <-> Adenine [periplasm]

8. Adenosylcobalamin diffusion extracellular to periplasm (ADOCBLtex)
   Adenosylcobalamin [extracellular] <-> Adenosylcobalamin [periplasm]

9. Adenosylcobalamin transport via ABC system, periplasmatic (ADOCBLabcpp)
   Adenosylcobalamin [periplasm] + ATP [cytoplasm] + H2O [cytoplasm] -> Adenosylcobalamin [cytoplasm] + ADP [cytoplasm] + H+ [cytoplasm] + phosphate [cytoplasm]

10. 2-Oxoglutarate diffusion extracellular to periplasm (AKGtex)
   2-Oxoglutarate [extracellular] <-> 2-Oxoglutarate [periplasm]

11. 2-oxoglutarate reversible transport via symport, periplasmatic (AKGt2rpp)
   2-Oxoglutarate [periplasm] + H+ [periplasm] <-> 2-Oxoglutarate [cytoplasm] + H+ [cytoplasm]

12. L-alanyl-L-aspartate diffusion extracellular to periplasm (ALAASPtex)
   L-alanyl-L-aspartate [extracellular] <-> L-alanyl-L-aspartate [periplasm]

13. L-alanyl-L-aspartate transport via ABC system, periplasmatic (ALAASPabcpp)
   L-alanyl-L-aspartate [periplasm] + ATP [cytoplasm] + H2O [cytoplasm] -> ADP [cytoplasm] + L-alanyl-L-aspartate [cytoplasm] + H+ [cytoplasm] + phosphate [cytoplasm]

14. L-alanyl-L-glutamine diffusion extracellular to periplasm (ALAGLNtex)
   L-alanyl-L-glutamine [extracellular] <-> L-alanyl-L-glutamine [periplasm]

15. L-alanyl-L-glutamine transport via ABC system, periplasmatic (ALAGLNabcpp)
   L-alanyl-L-glutamine [periplasm] + ATP [cytoplasm] + H2O [cytoplasm] -> ADP [cytoplasm] + L-alanyl-L-glutamine [cytoplasm] + H+ [cytoplasm] + phosphate [cytoplasm]

16. L-alanyl-L-glutamate diffusion extracellular to periplasm (ALAGLUtex)
   L-alanyl-L-glutamate [extracellular] <-> L-alanyl-L-glutamate [periplasm]

17. L-alanyl-L-glutamate transport via ABC system, periplasmatic (ALAGLUabcpp)
   L-alanyl-L-glutamate [periplasm] + ATP [cytoplasm] + H2O [cytoplasm] -> ADP [cytoplasm] + L-alanyl-L-glutamate [cytoplasm] + H+ [cytoplasm] + phosphate [cytoplasm]

18. L-alanylglycine diffusion extracellular to periplasm (ALAGLYtex)
   L-alanylglycine [extracellular] <-> L-alanylglycine [periplasm]

19. L-alanylglycine transport via ABC system, periplasmatic (ALAGLYabcpp)
   L-alanylglycine [periplasm] + ATP [cytoplasm] + H2O [cytoplasm] -> ADP [cytoplasm] + L-alanylglycine [cytoplasm] + H+ [cytoplasm] + phosphate [cytoplasm]

20. L-alanyl-L-histidine diffusion extracellular to periplasm (ALAHIStex)
   L-alanyl-L-histidine [extracellular] <-> L-alanyl-L-histidine [periplasm]

21. L-alanyl-L-histidine transport via ABC system, periplasmatic (ALAHISabcpp)
   L-alanyl-L-histidine [periplasm] + ATP [cytoplasm] + H2O [cytoplasm] -> ADP [cytoplasm] + L-alanyl-L-histidine [cytoplasm] + H+ [cytoplasm] + phosphate [cytoplasm]

22. L-alanyl-L-leucine diffusion extracellular to periplasm (ALALEUtex)
   L-alanyl-L-leucine [extracellular] <-> L-alanyl-L-leucine [periplasm]

23. L-alanyl-L-leucine transport via ABC system, periplasmatic (ALALEUabcpp)
   L-alanyl-L-leucine [periplasm] + ATP [cytoplasm] + H2O [cytoplasm] -> ADP [cytoplasm] + L-alanyl-L-leucine [cytoplasm] + H+ [cytoplasm] + phosphate [cytoplasm]

24. L-alanyl-L-threonine diffusion extracellular to periplasm (ALATHRtex)
   L-alanyl-L-threonine [extracellular] <-> L-alanyl-L-threonine [periplasm]

25. L-alanyl-L-threonine transport via ABC system, periplasmatic (ALATHRabcpp)
   L-alanyl-L-threonine [periplasm] + ATP [cytoplasm] + H2O [cytoplasm] -> ADP [cytoplasm] + L-alanyl-L-threonine [cytoplasm] + H+ [cytoplasm] + phosphate [cytoplasm]

26. L-alanine diffusion extracellular to periplasm (ALA_Ltex)
   L-alanine [extracellular] <-> L-alanine [periplasm]

27. L-Alanine Reversible Transport via Proton Symport, periplasmatic (ALAt2rpp)
   L-alanine [periplasm] + H+ [periplasm] <-> L-alanine [cytoplasm] + H+ [cytoplasm]

28. 7-Amino Nitrozepam diffusion extracellular to periplasm (ANZPtex)
   7-Amino Nitrozepam [extracellular] <-> 7-Amino Nitrozepam [periplasm]

29. 7-Amino Nitrozepam transport, reversible, hypothetical reaction, periplasmatic (tANZPpp)
   7-Amino Nitrozepam [periplasm] <-> 7-Amino Nitrozepam [cytoplasm]

30. L-arginine diffusion extracellular to periplasm (ARG_Ltex)
   L-arginine [extracellular] <-> L-arginine [periplasm]

31. L arginine transport in via proton symport, periplasmatic (ARGt2pp)
   L-arginine [periplasm] + H+ [periplasm] -> L-arginine [cytoplasm] + H+ [cytoplasm]

32. L-asparagine diffusion extracellular to periplasm (ASN_Ltex)
   L-asparagine [extracellular] <-> L-asparagine [periplasm]

33. L-asparagine reversible transport via proton symport, periplasmatic (ASNt2rpp)
   L-asparagine [periplasm] + H+ [periplasm] <-> L-asparagine [cytoplasm] + H+ [cytoplasm]

34. L-aspartate diffusion extracellular to periplasm (ASP_Ltex)
   L-aspartate [extracellular] <-> L-aspartate [periplasm]

35. L-aspartate reversible transport via proton symport, periplasmatic (ASPt2rpp)
   L-aspartate [periplasm] + H+ [periplasm] <-> L-aspartate [cytoplasm] + H+ [cytoplasm]

36. Biotin diffusion extracellular to periplasm (BTNtex)
   Biotin [extracellular] <-> Biotin [periplasm]

37. butyrate diffusion extracellular to periplasm (BUTtex)
   Butyrate [extracellular] <-> Butyrate [periplasm]

38. Butyrate Transport via Proton Symport, Reversible, periplasmatic (BUTt2rpp)
   Butyrate [periplasm] + H+ [periplasm] <-> Butyrate [cytoplasm] + H+ [cytoplasm]

39. Benzamide transport via proton symport, periplasm (BZAMt2rpp)
   Benzamide [periplasm] + H+ [periplasm] <-> Benzamide [cytoplasm] + H+ [cytoplasm]

40. beta-glucuronidase reaction product export Benzoate, periplasmatic (BZtepp)
   benzoate [cytoplasm] -> benzoate [periplasm]

41. benzoate diffusion extracellular to periplasm (BZtex)
   benzoate [extracellular] <-> benzoate [periplasm]

42. chenodeoxycholate diffusion extracellular to periplasm (C02528tex)
   chenodeoxycholate [extracellular] <-> chenodeoxycholate [periplasm]

43. calcium(2+) diffusion extracellular to periplasm (CA2tex), EC 3.6.3.8
   calcium(2+) [extracellular] <-> calcium(2+) [periplasm]

44. Calcium transport via proton antiport, irreversible, periplasmatic (CAt4ipp)
   calcium(2+) [periplasm] + H+ [cytoplasm] -> calcium(2+) [cytoplasm] + H+ [periplasm]

45. cadmium transport out via ABC system, periplasmatic (CD2abc1pp)
   ATP [cytoplasm] + Cadmium [cytoplasm] + H2O [cytoplasm] -> ADP [cytoplasm] + Cadmium [periplasm] + H+ [cytoplasm] + phosphate [cytoplasm]

46. Cadmium diffusion extracellular to periplasm (CD2tex)
   Cadmium [extracellular] <-> Cadmium [periplasm]

47. L-cysteinylglycine diffusion extracellular to periplasm (CGLYtex)
   L-cysteinylglycine [extracellular] <-> L-cysteinylglycine [periplasm]

48. L-cysteinylglycine transport via ABC system, periplasmatic (CGLYabcpp)
   ATP [cytoplasm] + L-cysteinylglycine [periplasm] + H2O [cytoplasm] -> ADP [cytoplasm] + L-cysteinylglycine [cytoplasm] + H+ [cytoplasm] + phosphate [cytoplasm]

49. Chloramphenicol diffusion extracellular to periplasm (CHLPHNCLtex)
   Chloramphenicol [extracellular] <-> Chloramphenicol [periplasm]

50. Chloramphenicol transport, reversible, hypothetical reaction, periplasmatic (tCAPpp)
   Chloramphenicol [periplasm] <-> Chloramphenicol [cytoplasm]

51. Cholate diffusion extracellular to periplasm (CHOLATEtex)
   Cholate [extracellular] <-> Cholate [periplasm]

52. Chloride diffusion extracellular to periplasm (CLtex)
   Chloride [extracellular] <-> Chloride [periplasm]

53. Major Facilitator(MFS) TCDB:2.A.1.14.6, periplasmatic (r2137pp)
   Chloride [periplasm] <-> Chloride [cytoplasm]

54. carbon dioxide diffusion extracellular to periplasm (CO2tex)
   CO2 [extracellular] <-> CO2 [periplasm]

55. CO2 Transporter via Diffusion, periplasmatic (CO2tpp)
   CO2 [periplasm] <-> CO2 [cytoplasm]

56. Co2+ diffusion extracellular to periplasm (COBALT2tex)
   Co2+ [extracellular] <-> Co2+ [periplasm]

57. cobalt transport in/out via permease (no H+), periplasmatic (COBALTt5pp)
   Co2+ [cytoplasm] <-> Co2+ [periplasm]

58. Cu2+ diffusion extracellular to periplasm (CU2tex)
   Cu2+ [extracellular] <-> Cu2+ [periplasm]

59. Copper transport via ABC system, periplasmatic (Cuabcpp)
   ATP [cytoplasm] + Cu2+ [periplasm] + H2O [cytoplasm] -> ADP [cytoplasm] + Cu2+ [cytoplasm] + H+ [cytoplasm] + phosphate [cytoplasm]

60. Copper export via ATPase, periplasmatic (Cut1pp)
   ATP [cytoplasm] + Cu2+ [cytoplasm] + H2O [cytoplasm] -> ADP [cytoplasm] + Cu2+ [periplasm] + H+ [cytoplasm] + phosphate [cytoplasm]

61. L-cysteine diffusion extracellular to periplasm (CYS_Ltex)
   L-cysteine [extracellular] <-> L-cysteine [periplasm]

62. L-cysteine reversible transport via proton symport, periplasmatic (CYSt2rpp)
   L-cysteine [periplasm] + H+ [periplasm] <-> L-cysteine [cytoplasm] + H+ [cytoplasm]

63. Clonazepam diffusion extracellular to periplasm (CZPtex)
   Clonazepam [extracellular] <-> Clonazepam [periplasm]

64. Clonazepam transport, reversible, hypothetical reaction, periplasmatic (tCZPpp)
   Clonazepam [periplasm] <-> Clonazepam [cytoplasm]

65. deoxycholic acid diffusion extracellular to periplasm (DCHACtex)
   deoxycholic acid [extracellular] <-> deoxycholic acid [periplasm]

66. laurate diffusion extracellular to periplasm (DDCAtex)
   laurate [extracellular] <-> laurate [periplasm]

67. Fatty acid (dodecanoate) transport via facilitated irreversible diffusion, periplasmatic (DDCAtpp)
   laurate [periplasm] <-> laurate [cytoplasm]

68. glycochenodeoxycholate diffusion extracellular to periplasm (DGCHOLtex)
   glycochenodeoxycholate [extracellular] <-> glycochenodeoxycholate [periplasm]

69. Fe2+ diffusion extracellular to periplasm (FE2tex)
   Fe2+ [extracellular] <-> Fe2+ [periplasm]

70. iron (II) transport via ABC system, periplasmatic (FE2abcpp)
   ATP [cytoplasm] + Fe2+ [periplasm] + H2O [cytoplasm] -> ADP [cytoplasm] + Fe2+ [cytoplasm] + H+ [cytoplasm] + phosphate [cytoplasm]

71. Fe3+ diffusion extracellular to periplasm (FE3tex)
   Fe3+ [extracellular] <-> Fe3+ [periplasm]

72. iron (III) transport via ABC system, periplasmatic (FE3abcpp), EC 3.6.3.30
   ATP [cytoplasm] + Fe3+ [periplasm] + H2O [cytoplasm] -> ADP [cytoplasm] + Fe3+ [cytoplasm] + H+ [cytoplasm] + phosphate [cytoplasm]

73. Folate diffusion extracellular to periplasm (FOLtex)
   Folate [extracellular] <-> Folate [periplasm]

74. FOLt, periplasmatic (FOLtpp)
   Folate [periplasm] + H+ [periplasm] <-> Folate [cytoplasm] + H+ [cytoplasm]

75. Fumarate diffusion extracellular to periplasm (FUMtex)
   Fumarate [extracellular] <-> Fumarate [periplasm]

76. fumarate reversible transport via symport, periplasmatic (FUMt2rpp)
   Fumarate [periplasm] + H+ [periplasm] <-> Fumarate [cytoplasm] + H+ [cytoplasm]

77. D-Galactose diffusion extracellular to periplasm (GALtex)
   D-Galactose [extracellular] <-> D-Galactose [periplasm]

78. D-Galactose Transport via Proton Symport, periplasmatic (GALt2_2pp)
   D-Galactose [periplasm] + 2 H+ [periplasm] <-> D-Galactose [cytoplasm] + 2 H+ [cytoplasm]

79. Glycocholate diffusion extracellular to periplasm (GCHOLAtex)
   glycocholate [extracellular] <-> glycocholate [periplasm]

80. D-gluconate diffusion extracellular to periplasm (GLCNtex)
   D-gluconate [extracellular] <-> D-gluconate [periplasm]

81. D-gluconate transport via proton symport, reversible, periplasmatic (GLCNt2rpp)
   D-gluconate [periplasm] + H+ [periplasm] <-> D-gluconate [cytoplasm] + H+ [cytoplasm]

82. D-glucose diffusion extracellular to periplasm (GLC_Dtex)
   D-glucose [extracellular] <-> D-glucose [periplasm]

83. D-glucose transport in via proton symport, periplasmatic (GLCt2pp)
   D-glucose [periplasm] + H+ [periplasm] -> D-glucose [cytoplasm] + H+ [cytoplasm]

84. L-glutamine diffusion extracellular to periplasm (GLN_Ltex)
   L-glutamine [extracellular] <-> L-glutamine [periplasm]

85. L-glutamine transport via ABC system, periplasmatic (GLNabcpp), EC 3.6.3.21
   ATP [cytoplasm] + L-glutamine [periplasm] + H2O [cytoplasm] -> ADP [cytoplasm] + L-glutamine [cytoplasm] + H+ [cytoplasm] + phosphate [cytoplasm]

86. L-glutamate diffusion extracellular to periplasm (GLU_Ltex)
   L-glutamate [extracellular] <-> L-glutamate [periplasm]

87. Na+/glutamate symport (reversible), periplasmatic (GLUt4rpp)
   L-glutamate [periplasm] + Sodium [periplasm] <-> L-glutamate [cytoplasm] + Sodium [cytoplasm]

88. Glycyl-L-asparagine diffusion extracellular to periplasm (GLYASNtex)
   Glycyl-L-asparagine [extracellular] <-> Glycyl-L-asparagine [periplasm]

89. Glycyl-L-asparagine transport via ABC system, periplasmatic (GLYASNabcpp)
   ATP [cytoplasm] + Glycyl-L-asparagine [periplasm] + H2O [cytoplasm] -> ADP [cytoplasm] + Glycyl-L-asparagine [cytoplasm] + H+ [cytoplasm] + phosphate [cytoplasm]

90. Glycyl-L-aspartate diffusion extracellular to periplasm (GLYASPtex)
   Glycyl-L-aspartate [extracellular] <-> Glycyl-L-aspartate [periplasm]

91. Glycyl-L-aspartate transport via ABC system, periplasmatic (GLYASPabcpp)
   ATP [cytoplasm] + Glycyl-L-aspartate [periplasm] + H2O [cytoplasm] -> ADP [cytoplasm] + Glycyl-L-aspartate [cytoplasm] + H+ [cytoplasm] + phosphate [cytoplasm]

92. glycine betaine diffusion extracellular to periplasm (GLYBtex)
   glycine betaine [extracellular] <-> glycine betaine [periplasm]

93. Glycine betaine transport via ABC system, periplasmatic (GLYBabcpp)
   ATP [cytoplasm] + glycine betaine [periplasm] + H2O [cytoplasm] -> ADP [cytoplasm] + glycine betaine [cytoplasm] + H+ [cytoplasm] + phosphate [cytoplasm]

94. Gly-Cys diffusion extracellular to periplasm (GLYCYStex)
   Gly-Cys [extracellular] <-> Gly-Cys [periplasm]

95. Gly-Cys ABC transporter, periplasmatic (GLYCYSabcpp)
   ATP [cytoplasm] + Gly-Cys [periplasm] + H2O [cytoplasm] -> ADP [cytoplasm] + Gly-Cys [cytoplasm] + H+ [cytoplasm] + phosphate [cytoplasm]

96. Glycyl-L-glutamine diffusion extracellular to periplasm (GLYGLNtex)
   Glycyl-L-glutamine [extracellular] <-> Glycyl-L-glutamine [periplasm]

97. Glycyl-L-glutamine transport via ABC system, periplasmatic (GLYGLNabcpp)
   ATP [cytoplasm] + Glycyl-L-glutamine [periplasm] + H2O [cytoplasm] -> ADP [cytoplasm] + Glycyl-L-glutamine [cytoplasm] + H+ [cytoplasm] + phosphate [cytoplasm]

98. Glycyl-L-glutamate diffusion extracellular to periplasm (GLYGLUtex)
   Glycyl-L-glutamate [extracellular] <-> Glycyl-L-glutamate [periplasm]

99. Glycyl-L-glutamate transport via ABC system, periplasmatic (GLYGLUabcpp)
   ATP [cytoplasm] + Glycyl-L-glutamate [periplasm] + H2O [cytoplasm] -> ADP [cytoplasm] + Glycyl-L-glutamate [cytoplasm] + H+ [cytoplasm] + phosphate [cytoplasm]

100. Glycylleucine diffusion extracellular to periplasm (GLYLEUtex)
   Glycylleucine [extracellular] <-> Glycylleucine [periplasm]

101. Transport of Glycylleucine by the Apical Pept1 Amino Acid Transporters, periplasmatic (GLYLEUPEPT1tcpp)
   Glycylleucine [periplasm] + H+ [periplasm] -> Glycylleucine [cytoplasm] + H+ [cytoplasm]

102. Glycyl-L-methionine diffusion extracellular to periplasm (GLYMETtex)
   Glycyl-L-methionine [extracellular] <-> Glycyl-L-methionine [periplasm]

103. Glycyl-L-methionine transport via ABC system, periplasmatic (GLYMETabcpp)
   ATP [cytoplasm] + Glycyl-L-methionine [periplasm] + H2O [cytoplasm] -> ADP [cytoplasm] + Glycyl-L-methionine [cytoplasm] + H+ [cytoplasm] + phosphate [cytoplasm]

104. Glycylphenylalanine diffusion extracellular to periplasm (GLYPHEtex)
   Glycylphenylalanine [extracellular] <-> Glycylphenylalanine [periplasm]

105. Glycyl-L-phenylalanine transport via ABC system, periplasmatic (GLYPHEabcpp)
   ATP [cytoplasm] + Glycylphenylalanine [periplasm] + H2O [cytoplasm] -> ADP [cytoplasm] + Glycylphenylalanine [cytoplasm] + H+ [cytoplasm] + phosphate [cytoplasm]

106. Glycylproline diffusion extracellular to periplasm (GLYPROtex)
   Glycylproline [extracellular] <-> Glycylproline [periplasm]

107. Glycyl-L-proline transport via ABC system, periplasmatic (GLYPROabcpp)
   ATP [cytoplasm] + Glycylproline [periplasm] + H2O [cytoplasm] -> ADP [cytoplasm] + Glycylproline [cytoplasm] + H+ [cytoplasm] + phosphate [cytoplasm]

108. Glycyl-L-tyrosine diffusion extracellular to periplasm (GLYTYRtex)
   Glycyl-L-tyrosine [extracellular] <-> Glycyl-L-tyrosine [periplasm]

109. Glycyl-L-tyrosine transport via ABC system, periplasmatic (GLYTYRabcpp)
   ATP [cytoplasm] + Glycyl-L-tyrosine [periplasm] + H2O [cytoplasm] -> ADP [cytoplasm] + Glycyl-L-tyrosine [cytoplasm] + H+ [cytoplasm] + phosphate [cytoplasm]

110. Glycine diffusion extracellular to periplasm (GLYtex)
   Glycine [extracellular] <-> Glycine [periplasm]

111. Water diffusion extracellular to periplasm (H2Otex)
   H2O [extracellular] <-> H2O [periplasm]

112. H2O Transport via Diffusion, periplasmatic (H2Otpp)
   H2O [periplasm] <-> H2O [cytoplasm]

113. Hydrogen sulfide diffusion extracellular to periplasm (H2Stex)
   Hydrogen sulfide [extracellular] <-> Hydrogen sulfide [periplasm]

114. h2s transport (diffusion), periplasmatic (H2Stpp)
   Hydrogen sulfide [periplasm] <-> Hydrogen sulfide [cytoplasm]

115. Mercury (Hg+2) ABC transporter, periplasmatic (HG2abcpp)
   ATP [cytoplasm] + H2O [cytoplasm] + Hg2+ [cytoplasm] -> ADP [cytoplasm] + H+ [cytoplasm] + Hg2+ [periplasm] + phosphate [cytoplasm]

116. Hg2+ diffusion extracellular to periplasm (HG2tex)
   Hg2+ [extracellular] <-> Hg2+ [periplasm]

117. L-histidine diffusion extracellular to periplasm (HIS_Ltex)
   L-histidine [extracellular] <-> L-histidine [periplasm]

118. L-histidine reversible transport via proton symport, periplasmatic (HISt2rpp)
   H+ [periplasm] + L-histidine [periplasm] <-> H+ [cytoplasm] + L-histidine [cytoplasm]

119. Hypoxanthine diffusion extracellular to periplasm (HXANtex)
   Hypoxanthine [extracellular] <-> Hypoxanthine [periplasm]

120. Hypoxanthine Transport, periplasmatic (HYXNtpp)
   Hypoxanthine [periplasm] <-> Hypoxanthine [cytoplasm]

121. proton diffusion extracellular to periplasm (Htex)
   H+ [extracellular] <-> H+ [periplasm]

122. L-isoleucine diffusion extracellular to periplasm (ILE_Ltex)
   L-isoleucine [extracellular] <-> L-isoleucine [periplasm]

123. L-isoleucine reversible transport via proton symport, periplasmatic (ILEt2rpp)
   H+ [periplasm] + L-isoleucine [periplasm] <-> H+ [cytoplasm] + L-isoleucine [cytoplasm]

124. potassium diffusion extracellular to periplasm (Ktex)
   potassium [extracellular] <-> potassium [periplasm]

125. potassium transport via uniport reversible (facilitated diffusion), periplasmatic (Kt1rpp)
   potassium [periplasm] <-> potassium [cytoplasm]

126. ZN2t4, periplasmatic (ZN2t4pp)
   H+ [periplasm] + potassium [periplasm] + Zinc [cytoplasm] <-> H+ [cytoplasm] + potassium [cytoplasm] + Zinc [periplasm]

127. Zinc diffusion extracellular to periplasm (ZN2tex)
   Zinc [extracellular] <-> Zinc [periplasm]

128. L-lactate diffusion extracellular to periplasm (LAC_Ltex)
   L-lactate [extracellular] <-> L-lactate [periplasm]

129. L-Lactate Reversible Transport via Proton Symport, periplasmatic (L_LACt2rpp)
   H+ [periplasm] + L-lactate [periplasm] <-> H+ [cytoplasm] + L-lactate [cytoplasm]

130. L-leucine diffusion extracellular to periplasm (LEU_Ltex)
   L-leucine [extracellular] <-> L-leucine [periplasm]

131. L-leucine reversible transport via proton symport, periplasmatic (LEUt2rpp)
   H+ [periplasm] + L-leucine [periplasm] <-> H+ [cytoplasm] + L-leucine [cytoplasm]

132. L-lysine diffusion extracellular to periplasm (LYS_Ltex)
   L-lysine [extracellular] <-> L-lysine [periplasm]

133. L-lysine transport out via proton antiport reversible, periplasmatic (LYSt3rpp)
   H+ [periplasm] + L-lysine [cytoplasm] <-> H+ [cytoplasm] + L-lysine [periplasm]

134. Glycodeoxycholic Acid diffusion extracellular to periplasm (M01989tex)
   Glycodeoxycholic Acid [extracellular] <-> Glycodeoxycholic Acid [periplasm]

135. (S)-malate(2-) diffusion extracellular to periplasm (MAL_Ltex)
   L-malate [extracellular] <-> L-malate [periplasm]

136. na1[c]/malate symporter, periplasmatic (MALNAtpp)
   L-malate [periplasm] + Sodium [periplasm] <-> L-malate [cytoplasm] + Sodium [cytoplasm]

137. L-malate reversible transport via proton symport, periplasmatic (MALt2rpp)
   H+ [periplasm] + L-malate [periplasm] <-> H+ [cytoplasm] + L-malate [cytoplasm]

138. L-methionyl-L-alanine diffusion extracellular to periplasm (METALAtex)
   L-methionyl-L-alanine [extracellular] <-> L-methionyl-L-alanine [periplasm]

139. L-methionyl-L-alanine transport via ABC system, periplasmatic (METALAabcpp)
   ATP [cytoplasm] + H2O [cytoplasm] + L-methionyl-L-alanine [periplasm] -> ADP [cytoplasm] + H+ [cytoplasm] + L-methionyl-L-alanine [cytoplasm] + phosphate [cytoplasm]

140. L-methionine-R-sulfoxide diffusion extracellular to periplasm (METSOX_R_Ltex)
   L-methionine-R-sulfoxide [extracellular] <-> L-methionine-R-sulfoxide [periplasm]

141. L-methionine R-oxide transport via ABC system, periplasmatic (METSOX2abcpp)
   ATP [cytoplasm] + H2O [cytoplasm] + L-methionine-R-sulfoxide [periplasm] -> ADP [cytoplasm] + H+ [cytoplasm] + L-methionine-R-sulfoxide [cytoplasm] + phosphate [cytoplasm]

142. L-Methionine Sulfoxide diffusion extracellular to periplasm (METSOX_S_Ltex)
   L-Methionine Sulfoxide [extracellular] <-> L-Methionine Sulfoxide [periplasm]

143. L-methionine S-oxide transport via ABC system, periplasmatic (METSOX1abcpp)
   ATP [cytoplasm] + H2O [cytoplasm] + L-Methionine Sulfoxide [periplasm] -> ADP [cytoplasm] + H+ [cytoplasm] + L-Methionine Sulfoxide [cytoplasm] + phosphate [cytoplasm]

144. D-Methionine diffusion extracellular to periplasm (MET_Dtex)
   D-Methionine [extracellular] <-> D-Methionine [periplasm]

145. D-methionine transport via ABC system, periplasmatic (METDabcpp)
   ATP [cytoplasm] + H2O [cytoplasm] + D-Methionine [periplasm] -> ADP [cytoplasm] + H+ [cytoplasm] + D-Methionine [cytoplasm] + phosphate [cytoplasm]

146. L-methionine diffusion extracellular to periplasm (MET_Ltex)
   L-methionine [extracellular] <-> L-methionine [periplasm]

147. L-methionine transport via ABC system, periplasmatic (METabcpp)
   ATP [cytoplasm] + H2O [cytoplasm] + L-methionine [periplasm] -> ADP [cytoplasm] + H+ [cytoplasm] + L-methionine [cytoplasm] + phosphate [cytoplasm]

148. magnesium diffusion extracellular to periplasm (MG2tex)
   magnesium [extracellular] <-> magnesium [periplasm]

149. magnesium transport via ABC system, periplasmatic (MG2abcpp)
   ATP [cytoplasm] + H2O [cytoplasm] + magnesium [periplasm] -> ADP [cytoplasm] + H+ [cytoplasm] + magnesium [cytoplasm] + phosphate [cytoplasm]

150. magnesium transport in/out via permease (no H+), periplasmatic (MGt5pp)
   magnesium [cytoplasm] <-> magnesium [periplasm]

151. Menaquinone Secretion/ Uptake (Menaquinone 8), periplasmatic (MK8tpp)
   Menaquinone 8 [cytoplasm] <-> Menaquinone 8 [periplasm]

152. Menaquinone 8 diffusion extracellular to periplasm (MQN8tex)
   Menaquinone 8 [extracellular] <-> Menaquinone 8 [periplasm]

153. Mn2+ diffusion extracellular to periplasm (MN2tex)
   Mn2+ [extracellular] <-> Mn2+ [periplasm]

154. manganese transport in via proton symport, periplasmatic (MNt2pp)
   H+ [periplasm] + Mn2+ [periplasm] -> H+ [cytoplasm] + Mn2+ [cytoplasm]

155. Sodium diffusion extracellular to periplasm (NA1tex)
   Sodium [extracellular] <-> Sodium [periplasm]

156. nark, periplasmatic (NARKpp)
   Nitrite [cytoplasm] -> Nitrite [periplasm]

157. Nitrite diffusion extracellular to periplasm (NO2tex)
   Nitrite [extracellular] <-> Nitrite [periplasm]

158. sodium transport out via proton antiport, periplasmatic (NAt3pp)
   H+ [periplasm] + Sodium [cytoplasm] -> H+ [cytoplasm] + Sodium [periplasm]

159. Nicotinamide transport by proton symport reversible, periplasmatic (NCAMt2rpp)
   H+ [cytoplasm] + Nicotinamide [cytoplasm] <-> H+ [periplasm] + Nicotinamide [periplasm]

160. Nicotinamide diffusion extracellular to periplasm (NCAMtex)
   Nicotinamide [extracellular] <-> Nicotinamide [periplasm]

161. Nitrosochloramphenicol diffusion extracellular to periplasm (NCHLPHNCLtex)
   Nitrosochloramphenicol [extracellular] <-> Nitrosochloramphenicol [periplasm]

162. Nitrosochloramphenicol transport, reversible, hypothetical reaction, periplasmatic (tNCAPpp)
   Nitrosochloramphenicol [periplasm] <-> Nitrosochloramphenicol [cytoplasm]

163. Transport of Ammonium ion, periplasmatic (NH4tbpp)
   Ammonium [periplasm] <-> Ammonium [cytoplasm]

164. Ammonium diffusion extracellular to periplasm (NH4tex)
   Ammonium [extracellular] <-> Ammonium [periplasm]

165. nickel diffusion extracellular to periplasm (NI2tex)
   nickel [extracellular] <-> nickel [periplasm]

166. nickel transport via ABC system, periplasmatic (NIabcpp)
   ATP [cytoplasm] + H2O [cytoplasm] + nickel [periplasm] -> ADP [cytoplasm] + H+ [cytoplasm] + nickel [cytoplasm] + phosphate [cytoplasm]

167. Nitrazepam, Benzalin, Neozepam diffusion extracellular to periplasm (NZPtex)
   Nitrazepam, Benzalin, Neozepam [extracellular] <-> Nitrazepam, Benzalin, Neozepam [periplasm]

168. Nitrazepam transport, reversible, hypothetical reaction, periplasmatic (tNZPpp)
   Nitrazepam, Benzalin, Neozepam [periplasm] <-> Nitrazepam, Benzalin, Neozepam [cytoplasm]

169. O2 transport in via diffusion, periplasmatic (O2t5ipp)
   O2 [periplasm] -> O2 [cytoplasm]

170. O2 diffusion extracellular to periplasm (O2tex)
   O2 [extracellular] <-> O2 [periplasm]

171. Lead diffusion extracellular to periplasm (PBtex)
   Lead [extracellular] <-> Lead [periplasm]

172. Lead (Pb+2) ABC transporter, periplasmatic (PBtpp)
   ATP [cytoplasm] + H2O [cytoplasm] + Lead [cytoplasm] -> ADP [cytoplasm] + H+ [cytoplasm] + Lead [periplasm] + phosphate [cytoplasm]

173. Protoheme diffusion extracellular to periplasm (PHEMEtex)
   Protoheme [extracellular] <-> Protoheme [periplasm]

174. Heme transport via ABC system, periplasmatic (HEMEtipp)
   ATP [cytoplasm] + H2O [cytoplasm] + Protoheme [periplasm] -> ADP [cytoplasm] + H+ [cytoplasm] + Protoheme [cytoplasm] + phosphate [cytoplasm]

175. L-phenylalanine diffusion extracellular to periplasm (PHE_Ltex)
   L-phenylalanine [extracellular] <-> L-phenylalanine [periplasm]

176. L-phenylalanine reversible transport via proton symport, periplasmatic (PHEt2rpp)
   H+ [periplasm] + L-phenylalanine [periplasm] <-> H+ [cytoplasm] + L-phenylalanine [cytoplasm]

177. Pimelate diffusion extracellular to periplasm (PIMEtex)
   Pimelate [extracellular] <-> Pimelate [periplasm]

178. pimelate transport via diffusion, reversible, periplasmatic (PIMEtrpp)
   Pimelate [periplasm] <-> Pimelate [cytoplasm]

179. Transport of Orthophosphate, periplasmatic (PIt6bpp)
   H+ [periplasm] + phosphate [periplasm] <-> H+ [cytoplasm] + phosphate [cytoplasm]

180. hydrogenphosphate diffusion extracellular to periplasm (PItex)
   phosphate [extracellular] <-> phosphate [periplasm]

181. (R)-Pantothenate diffusion extracellular to periplasm (PNTO_Rtex)
   (R)-Pantothenate [extracellular] <-> (R)-Pantothenate [periplasm]

182. Pantothenate sodium symporter, periplasmatic (PNTOt4pp)
   Sodium [periplasm] + (R)-Pantothenate [periplasm] -> Sodium [cytoplasm] + (R)-Pantothenate [cytoplasm]

183. Diphosphate export via proton symport, periplasmatic (PPIt2epp)
   H+ [cytoplasm] + Diphosphate [cytoplasm] -> H+ [periplasm] + Diphosphate [periplasm]

184. Diphosphate diffusion extracellular to periplasm (PPItex)
   Diphosphate [extracellular] <-> Diphosphate [periplasm]

185. L-proline diffusion extracellular to periplasm (PRO_Ltex)
   L-proline [extracellular] <-> L-proline [periplasm]

186. Transport of Proline via Pat4, periplasmatic (PROPAT4tepp)
   L-proline [periplasm] <-> L-proline [cytoplasm]

187. L-proline transport via ABC system, periplasmatic (PROabcpp)
   ATP [cytoplasm] + H2O [cytoplasm] + L-proline [periplasm] -> ADP [cytoplasm] + H+ [cytoplasm] + phosphate [cytoplasm] + L-proline [cytoplasm]

188. L proline transport in via proton symport, periplasmatic (PROt2pp)
   H+ [periplasm] + L-proline [periplasm] -> H+ [cytoplasm] + L-proline [cytoplasm]

189. Na+/Proline-L Symporter, periplasmatic (PROt4pp)
   Sodium [periplasm] + L-proline [periplasm] -> Sodium [cytoplasm] + L-proline [cytoplasm]

190. Putrescine diffusion extracellular to periplasm (PTRCtex)
   Putrescine [extracellular] <-> Putrescine [periplasm]

191. putrescine transport in via proton symport, periplasmatic (PTRCt2pp)
   H+ [periplasm] + Putrescine [periplasm] -> H+ [cytoplasm] + Putrescine [cytoplasm]

192. Pyridoxine diffusion extracellular to periplasm (PYDXNtex)
   Pyridoxine [extracellular] <-> Pyridoxine [periplasm]

193. Pyridoxine transport via ECF transporter, periplasmatic (PYDXNabcpp)
   ATP [cytoplasm] + H2O [cytoplasm] + Pyridoxine [periplasm] -> ADP [cytoplasm] + H+ [cytoplasm] + phosphate [cytoplasm] + Pyridoxine [cytoplasm]

194. pyruvate diffusion extracellular to periplasm (PYRtex)
   Pyruvate [extracellular] <-> Pyruvate [periplasm]

195. Transport of Pyruvate Reversible via Proton Symport, periplasmatic (PYRt2rpp)
   H+ [periplasm] + Pyruvate [periplasm] <-> H+ [cytoplasm] + Pyruvate [cytoplasm]

196. Riboflavin diffusion extracellular to periplasm (RIBFLVtex)
   Riboflavin [extracellular] <-> Riboflavin [periplasm]

197. riboflavin transport in via proton symport reversible, periplasmatic (RIBFLVt2rpp)
   H+ [periplasm] + Riboflavin [periplasm] <-> H+ [cytoplasm] + Riboflavin [cytoplasm]

198. L-serine diffusion extracellular to periplasm (SER_Ltex)
   L-serine [extracellular] <-> L-serine [periplasm]

199. Major Facilitator (Mfs) Tcdb:2.A.18.8.1, periplasmatic (r2471pp)
   H+ [periplasm] + L-serine [periplasm] -> H+ [cytoplasm] + L-serine [cytoplasm]

200. Major Facilitator (Mfs) Tcdb:2.A.1.44.1, periplasmatic (r2526pp)
   L-serine [periplasm] <-> L-serine [cytoplasm]

201. sulfate diffusion extracellular to periplasm (SO4tex)
   sulfate [extracellular] <-> sulfate [periplasm]

202. sulfate transport in via proton symport, periplasmatic (SO4t2pp)
   H+ [periplasm] + sulfate [periplasm] <-> H+ [cytoplasm] + sulfate [cytoplasm]

203. Spermidine diffusion extracellular to periplasm (SPMDtex)
   Spermidine [extracellular] <-> Spermidine [periplasm]

204. spermidine transport via ABC system, periplasmatic (SPMDabcpp), EC 3.6.3.31
   ATP [cytoplasm] + H2O [cytoplasm] + Spermidine [periplasm] -> ADP [cytoplasm] + H+ [cytoplasm] + phosphate [cytoplasm] + Spermidine [cytoplasm]

205. Succinate diffusion extracellular to periplasm (SUCCtex)
   Succinate [extracellular] <-> Succinate [periplasm]

206. succinate transport via proton symport, periplasmatic (SUCCt2rpp)
   H+ [periplasm] + Succinate [periplasm] <-> H+ [cytoplasm] + Succinate [cytoplasm]

207. Taurine diffusion extracellular to periplasm (TAURtex)
   Taurine [extracellular] <-> Taurine [periplasm]

208. Taurocholate diffusion extracellular to periplasm (TCHOLAtex)
   taurocholate [extracellular] <-> taurocholate [periplasm]

209. taurochenodeoxycholate diffusion extracellular to periplasm (TDCHOLAtex)
   taurochenodeoxycholate [extracellular] <-> taurochenodeoxycholate [periplasm]

210. Taurodeoxycholic acid diffusion extracellular to periplasm (TDECHOLAtex)
   Taurodeoxycholic acid [extracellular] <-> Taurodeoxycholic acid [periplasm]

211. Thiamin diffusion extracellular to periplasm (THMtex)
   Thiamin [extracellular] <-> Thiamin [periplasm]

212. Thiamine Transport in via Proton Antiport, periplasmatic (THMt3pp)
   H+ [cytoplasm] + Thiamin [periplasm] <-> H+ [periplasm] + Thiamin [cytoplasm]

213. Thymidine diffusion extracellular to periplasm (THYMDtex)
   Thymidine [extracellular] <-> Thymidine [periplasm]

214. Thymidine Transport in via Proton Symport Reversible, periplasmatic (THMDt2rpp)
   H+ [periplasm] + Thymidine [periplasm] <-> H+ [cytoplasm] + Thymidine [cytoplasm]

215. tetradecanoate (n-C14:0) diffusion extracellular to periplasm (TTDCAtex)
   tetradecanoate (n-C14:0) [extracellular] <-> tetradecanoate (n-C14:0) [periplasm]

216. Tetradecanoate transport via proton symport, periplasmatic (TTDCAt2pp)
   H+ [periplasm] + tetradecanoate (n-C14:0) [periplasm] -> H+ [cytoplasm] + tetradecanoate (n-C14:0) [cytoplasm]

217. Urea diffusion extracellular to periplasm (UREAtex)
   Urea [extracellular] <-> Urea [periplasm]

218. Urea Transport via Facilitate Diffusion, periplasmatic (UREAtpp)
   Urea [periplasm] <-> Urea [cytoplasm]

219. L-valine diffusion extracellular to periplasm (VAL_Ltex)
   L-valine [extracellular] <-> L-valine [periplasm]

220. L-valine reversible transport via proton symport, periplasmatic (VALt2rpp)
   H+ [periplasm] + L-valine [periplasm] <-> H+ [cytoplasm] + L-valine [cytoplasm]